A KEGG organism pathway
Organism: Streptococcus iniae SF1 (Prokaryotes > Bacteria > Bacilli > Streptococcus) (part 3 of 4)
The steps and any description are KEGG's general ones. This genome's genes are matched to them by orthology.

Further reactions
* (Gal)1 (GlcNAc)2 (S)1 <=> (Gal)1 (GlcNAc)1 (S)1. G13074 + H2O <=> G01391 + N-Acetyl-D-glucosamine (R07809, EC 3.2.1.52). Catalysed by hexosaminidase: K710_0328.
* (Gal)1 (GlcNAc)2 (S)2 <=> (Gal)1 (GlcNAc)1 (S)1. G13073 + H2O <=> G01391 + N-Acetyl-D-glucosamine 6-sulfate (R07810, EC 3.2.1.52). Catalysed by hexosaminidase: K710_0328.
* Ammonia <=> L-Glutamine. ATP + L-Glutamate + Ammonia <=> ADP + Orthophosphate + L-Glutamine (R00253, EC 6.3.1.2). Catalysed by glutamine synthetase: K710_1904.
* Chorismate <=> Anthranilate. Chorismate + Ammonia <=> Anthranilate + Pyruvate + H2O (R00985, EC 4.1.3.27). Catalysed by anthranilate synthase component II: K710_0271.
* Chorismate <=> Anthranilate. Chorismate + L-Glutamine <=> Anthranilate + Pyruvate + L-Glutamate (R00986, EC 4.1.3.27). Catalysed by anthranilate synthase component II: K710_0271.
* L-Tyrosine <=> 3-(4-Hydroxyphenyl)pyruvate. L-Tyrosine + 2-Oxoglutarate <=> 3-(4-Hydroxyphenyl)pyruvate + L-Glutamate (R00734, EC 2.6.1.9). Catalysed by histidinol-phosphate aminotransferase: K710_1308.
* D-Galacturonate <=> D-Tagaturonate (R01983, EC 5.3.1.12). Catalysed by glucuronate isomerase: K710_0671.
* L-Serine <=> Pyruvate. L-Serine <=> Pyruvate + Ammonia (R00220, EC 4.3.1.17). Catalysed by L-serine dehydratase: K710_2189, K710_2190.
* Decaprenol phosphate + UDP-N-acetyl-D-glucosamine <=> GlcNAc-pyrophosphoryldecaprenol. UDP-N-acetyl-D-glucosamine + Decaprenol phosphate <=> UMP + GlcNAc-pyrophosphoryldecaprenol (R12075, EC 2.7.8.35). Catalysed by UDP-GlcNAc:undecaprenyl-phosphate/decaprenyl-phosphate GlcNAc-1-phosphate transferase: K710_0423.
* S-Adenosyl-L-methionine <=> S-Adenosyl-L-homocysteine. S-Adenosyl-L-methionine + DNA cytosine <=> S-Adenosyl-L-homocysteine + 5-Methylcytosine in DNA (R04858, EC 2.1.1.37). Catalysed by DNA (cytosine-5)-methyltransferase 1: K710_0520.
* 1D-myo-Inositol 3-phosphate <=> myo-Inositol. 1D-myo-Inositol 3-phosphate + H2O <=> myo-Inositol + Orthophosphate (R01187, EC 3.1.3.25). Catalysed by myo-inositol-1(or 4)-monophosphatase: K710_0975.
* Dihydrolipoylprotein <=> Lipoylprotein. Dihydrolipoylprotein + NAD+ <=> Lipoylprotein + NADH + H+ (R03815, EC 1.8.1.4). Catalysed by dihydrolipoyl dehydrogenase: K710_0785.
* UDP-alpha-D-galactose <=> UDP-glucose. UDP-glucose <=> UDP-alpha-D-galactose (R00291, EC 5.1.3.2). Catalysed by UDP-glucose 4-epimerase: K710_0296.
* 1-Acyl-sn-glycerol 3-phosphate <=> Phosphatidate. Phosphatidate + CoA <=> 1-Acyl-sn-glycerol 3-phosphate + Acyl-CoA (R02241, EC 2.3.1.51). Catalysed by 1-acyl-sn-glycerol-3-phosphate acyltransferase: K710_0618.
* (S)-1-Pyrroline-5-carboxylate <=> L-Proline. L-Proline + NAD+ <=> (S)-1-Pyrroline-5-carboxylate + NADH + H+ (R01248, EC 1.5.1.2). Catalysed by pyrroline-5-carboxylate reductase: K710_0162.
* Chorismate <=> Prephenate (R01715, EC 5.4.99.5). Catalysed by chorismate mutase: K710_1304.
* Phenylpyruvate <=> L-Phenylalanine. L-Phenylalanine + 2-Oxoglutarate <=> Phenylpyruvate + L-Glutamate (R00694, EC 2.6.1.9). Catalysed by histidinol-phosphate aminotransferase: K710_1308.
* Succinate semialdehyde <=> Succinate. Succinate semialdehyde + NAD+ + H2O <=> Succinate + NADH + H+ (R00713, EC 1.2.1.16). Catalysed by succinate-semialdehyde dehydrogenase / glutarate-semialdehyde dehydrogenase: K710_0819.
* Succinate semialdehyde <=> Succinate. Succinate semialdehyde + NADP+ + H2O <=> Succinate + NADPH + H+ (R00714, EC 1.2.1.16, 1.2.1.79). Catalysed by succinate-semialdehyde dehydrogenase / glutarate-semialdehyde dehydrogenase: K710_0819.
* alpha-D-Glucose 6-phosphate <=> D-Glucose 1-phosphate. D-Glucose 1-phosphate <=> alpha-D-Glucose 6-phosphate (R00959, EC 5.4.2.2). Catalysed by phosphoglucomutase: K710_0996.
* Phosphatidate <=> CDP-diacylglycerol. CTP + Phosphatidate <=> Diphosphate + CDP-diacylglycerol (R01799, EC 2.7.7.41). Catalysed by phosphatidate cytidylyltransferase: K710_0301.
* Dihydrolipoylprotein <=> Enzyme N6-(dihydrolipoyl)lysine. Dihydrolipoylprotein + Lipoyl-carrier protein E2 <=> Glycine cleavage system H + Enzyme N6-(dihydrolipoyl)lysine (R12432, EC 2.3.1.204). Catalysed by lipoyl-[GcvH]:protein N-lipoyltransferase: K710_1000.
* Hexadecanoic acid <=> Palmitoyl-CoA. ATP + Hexadecanoic acid + CoA <=> AMP + Palmitoyl-CoA + Diphosphate (R01280, EC 6.2.1.3). Catalysed by long-chain-fatty-acid---CoA ligase: K710_0700.
* D-Ribose 5-phosphate <=> 5-Phospho-alpha-D-ribose 1-diphosphate. ATP + D-Ribose 5-phosphate <=> AMP + 5-Phospho-alpha-D-ribose 1-diphosphate (R01049, EC 2.7.6.1). Catalysed by ribose-phosphate pyrophosphokinase: K710_0049, K710_1100.
* 2-Oxoadipate <=> Glutaryl-CoA. 2-Oxoadipate + CoA + NAD+ <=> Glutaryl-CoA + CO2 + NADH + H+ (R01933, EC 1.2.1.-). Catalysed by dihydrolipoyl dehydrogenase: K710_0785.
* Malonyl-[acyl-carrier protein] + Hexadecanoyl-[acp] <=> 3-Oxostearoyl-[acp]. Hexadecanoyl-[acp] + Malonyl-[acyl-carrier protein] <=> 3-Oxostearoyl-[acp] + Acyl-carrier protein + CO2 (R07762, EC 2.3.1.179). Catalysed by 3-oxoacyl-[acyl-carrier-protein] synthase II: K710_1748.
* 3-Oxostearoyl-[acp] <=> (3R)-3-Hydroxyoctadecanoyl-[acyl-carrier protein]. 3-Oxostearoyl-[acp] + NADPH + H+ <=> (3R)-3-Hydroxyoctadecanoyl-[acyl-carrier protein] + NADP+ (R07763, EC 1.1.1.100). Catalysed by 3-oxoacyl-[acyl-carrier protein] reductase: K710_1506, K710_1749.
* (3R)-3-Hydroxyoctadecanoyl-[acyl-carrier protein] <=> (2E)-Octadecenoyl-[acp]. (3R)-3-Hydroxyoctadecanoyl-[acyl-carrier protein] <=> (2E)-Octadecenoyl-[acp] + H2O (R07764, EC 2.3.1.-, 4.2.1.-). Catalysed by 3-hydroxyacyl-[acyl-carrier-protein] dehydratase: K710_1746.
* (2E)-Octadecenoyl-[acp] <=> Octadecanoyl-[acyl-carrier protein]. (2E)-Octadecenoyl-[acp] + NADH + H+ <=> Octadecanoyl-[acyl-carrier protein] + NAD+ (R07765, EC 1.3.1.9). Catalysed by enoyl-[acyl-carrier protein] reductase II: K710_1751.
* Octanoic acid <=> [Lipoyl-carrier protein E2]-N6-octanoyl-L-lysine. ATP + Octanoic acid + Lipoyl-carrier protein E2 <=> [Lipoyl-carrier protein E2]-N6-octanoyl-L-lysine + AMP + Diphosphate (R12429, EC 6.3.1.20). Catalysed by lipoate---protein ligase: K710_0787.
* Retinol <=> Retinal. Retinol + NAD+ <=> Retinal + NADH + H+ (R02124, EC 1.1.1.1). Catalysed by alcohol dehydrogenase, propanol-preferring: K710_0123.
* CoA <=> Acyl-carrier protein. CoA + Apo-[acyl-carrier protein] <=> Adenosine 3',5'-bisphosphate + Acyl-carrier protein (R01625, EC 2.7.8.7). Catalysed by holo-[acyl-carrier protein] synthase: K710_1799.
* Propanoyl-CoA <=> Propanoyl phosphate. Propanoyl-CoA + Orthophosphate <=> Propanoyl phosphate + CoA (R00921, EC 2.3.1.8). Catalysed by phosphate acetyltransferase: K710_1095; putative phosphotransacetylase: K710_0241.
* Propanoyl-CoA <=> 2-Methylacetoacetyl-CoA. Propanoyl-CoA + Acetyl-CoA <=> CoA + 2-Methylacetoacetyl-CoA (R00927, EC 2.3.1.16). Catalysed by acetyl-CoA acyltransferase: K710_0704.
* 2-Oxoglutaramate <=> 2-Oxoglutarate. 2-Oxoglutaramate + H2O <=> 2-Oxoglutarate + Ammonia (R00269, EC 3.5.1.3). Catalysed by omega-amidase: K710_0640.
* L-Glutamate <=> D-Glutamate (R00260, EC 5.1.1.3). Catalysed by glutamate racemase: K710_1582.
* Pyridoxine <=> Pyridoxine phosphate. ATP + Pyridoxine <=> ADP + Pyridoxine phosphate (R01909, EC 2.7.1.35). Catalysed by pyridoxine kinase: K710_0397.
* Ammonia <=> Carbamoyl phosphate. ATP + Ammonia + HCO3- <=> ADP + Carbamoyl phosphate + H2O (R00150, EC 2.7.2.2). Catalysed by carbamate kinase: K710_0540, K710_1922.
* Acetyl phosphate <=> Acetate. Acetyl phosphate + H2O <=> Acetate + Orthophosphate (R00317, EC 3.6.1.7). Catalysed by acylphosphatase: K710_1588.
* Pyruvate <=> Acetyl-CoA. Acetyl-CoA + Formate <=> CoA + Pyruvate (R00212, EC 2.3.1.54). Catalysed by formate C-acetyltransferase: K710_1834.
* Pyruvate <=> (S)-Lactate. (S)-Lactate + NAD+ <=> Pyruvate + NADH + H+ (R00703, EC 1.1.1.27). Catalysed by L-lactate dehydrogenase: K710_1069, K710_1213.
* Pyruvate <=> (R)-Lactate. (R)-Lactate + NAD+ <=> Pyruvate + NADH + H+ (R00704, EC 1.1.1.28). Catalysed by D-lactate dehydrogenase: K710_1024.
* Pyruvate <=> L-Cysteine. L-Cysteine + H2O <=> Hydrogen sulfide + Pyruvate + Ammonia (R00782, EC 4.4.1.13). Catalysed by cysteine-S-conjugate beta-lyase: K710_2044.
* L-Cystine <=> Thiocysteine. L-Cystine + H2O <=> Pyruvate + Ammonia + Thiocysteine (R02408, EC 4.4.1.13). Catalysed by cysteine-S-conjugate beta-lyase: K710_2044.
* D-Alanine <=> D-Alanyl-D-alanine. ATP + 2 D-Alanine <=> ADP + Orthophosphate + D-Alanyl-D-alanine (R01150, EC 6.3.2.4). Catalysed by D-alanine-D-alanine ligase: K710_0605.
* D-Alanine <=> O-D-Alanyl-poly(ribitol phosphate). ATP + D-Alanine + Poly(ribitol phosphate) <=> AMP + Diphosphate + O-D-Alanyl-poly(ribitol phosphate) (R02718, EC 6.1.1.13). Catalysed by D-alanine--poly(phosphoribitol) ligase subunit 1: K710_0728; D-alanine--poly(phosphoribitol) ligase subunit 2: K710_0730.
* L-Cysteine + [Enzyme]-cysteine <=> [Enzyme]-S-sulfanylcysteine. [Enzyme]-cysteine + L-Cysteine <=> [Enzyme]-S-sulfanylcysteine + L-Alanine (R07460, EC 2.8.1.7). Catalysed by cysteine desulfurase: K710_1101, K710_1210.
* Phosphoenolpyruvate <=> Pyruvate. Nucleoside triphosphate + Pyruvate <=> NDP + Phosphoenolpyruvate (R02320, EC 2.7.1.40). Catalysed by pyruvate kinase: K710_0939.
* Oxaloacetate <=> Pyruvate. Oxaloacetate + 2 Sodium cation <=> Pyruvate + CO2 + 2 Sodium cation (R12212, EC 7.2.4.2). Catalysed by oxaloacetate decarboxylase (Na+ extruding) subunit alpha: K710_0378; carboxybiotin decarboxylase: K710_0372.
* 2-Oxoglutarate <=> Succinyl-CoA. 2-Oxoglutarate + CoA + NAD+ <=> Succinyl-CoA + CO2 + NADH + H+ (R08549, EC 1.2.1.105). Catalysed by dihydrolipoyl dehydrogenase: K710_0785.
* 2-Phenylacetamide <=> Phenylacetic acid. 2-Phenylacetamide + H2O <=> Phenylacetic acid + Ammonia (R02540, EC 3.5.1.4). Catalysed by amidase: K710_0273, K710_0855.
* GTP <=> Guanosine 3'-diphosphate 5'-triphosphate. ATP + GTP <=> AMP + Guanosine 3'-diphosphate 5'-triphosphate (R00429, EC 2.7.6.5). Catalysed by GTP diphosphokinase / guanosine-3',5'-bis(diphosphate) 3'-diphosphatase: K710_0284; GTP pyrophosphokinase: K710_1098.
* Guanosine 3',5'-bis(diphosphate) <=> GDP. Guanosine 3',5'-bis(diphosphate) + H2O <=> GDP + Diphosphate (R00336, EC 3.1.7.2). Catalysed by GTP diphosphokinase / guanosine-3',5'-bis(diphosphate) 3'-diphosphatase: K710_0284.
* GDP <=> GTP. GTP + Pyruvate <=> GDP + Phosphoenolpyruvate (R00430, EC 2.7.1.40). Catalysed by pyruvate kinase: K710_0939.
* Guanine <=> GMP. GMP + Diphosphate <=> Guanine + 5-Phospho-alpha-D-ribose 1-diphosphate (R01229, EC 2.4.2.22, 2.4.2.8). Catalysed by hypoxanthine phosphoribosyltransferase: K710_0013; xanthine phosphoribosyltransferase: K710_1087.
* Xanthine <=> Xanthosine 5'-phosphate. Xanthosine 5'-phosphate + Diphosphate <=> Xanthine + 5-Phospho-alpha-D-ribose 1-diphosphate (R02142, EC 2.4.2.22, 2.4.2.8). Catalysed by hypoxanthine phosphoribosyltransferase: K710_0013; xanthine phosphoribosyltransferase: K710_1087.
* Xanthosine <=> Xanthine. Xanthosine + Orthophosphate <=> Xanthine + alpha-D-Ribose 1-phosphate (R02297, EC 2.4.2.1). Catalysed by purine-nucleoside phosphorylase: K710_0828; purine-nucleoside phosphorylase: K710_0829.
* dGTP <=> dGMP. dGTP + H2O <=> dGMP + Diphosphate (R01855, EC 3.6.1.-). Catalysed by XTP/dITP diphosphohydrolase: K710_1580.
* Deoxyguanosine <=> Guanine. Deoxyguanosine + Orthophosphate <=> Guanine + 2-Deoxy-D-ribose 1-phosphate (R01969, EC 2.4.2.1). Catalysed by purine-nucleoside phosphorylase: K710_0828; purine-nucleoside phosphorylase: K710_0829.
* GTP <=> dGTP. GTP + Formate <=> dGTP + CO2 + H2O (R11633, EC 1.1.98.6). Catalysed by ribonucleoside-triphosphate reductase (formate): K710_2141.
* Dihydrofolate <=> Folate. Dihydrofolate + NAD+ <=> Folate + NADH + H+ (R02235, EC 1.5.1.3). Catalysed by dihydrofolate reductase: K710_1150.
* Folate <=> Tetrahydrofolate. Tetrahydrofolate + 2 NAD+ <=> Folate + 2 NADH + 2 H+ (R00937, EC 1.5.1.3). Catalysed by dihydrofolate reductase: K710_1150.
* Tetrahydrofolate <=> Folinic acid. Folinic acid + L-Glutamate <=> Tetrahydrofolate + N-Formyl-L-glutamate (R03189, EC 2.1.2.5). Catalysed by glutamate formiminotransferase / 5-formyltetrahydrofolate cyclo-ligase: K710_1368.
* Folinic acid <=> 5,10-Methenyltetrahydrofolate. ATP + Folinic acid + H+ <=> ADP + Orthophosphate + 5,10-Methenyltetrahydrofolate (R02301, EC 6.3.3.2). Catalysed by glutamate formiminotransferase / 5-formyltetrahydrofolate cyclo-ligase: K710_1368; 5-formyltetrahydrofolate cyclo-ligase: K710_1992.
* Tetrahydrofolate <=> 10-Formyltetrahydrofolate. L-Methionyl-tRNA + 10-Formyltetrahydrofolate <=> Tetrahydrofolate + N-Formylmethionyl-tRNA (R03940, EC 2.1.2.9). Catalysed by methionyl-tRNA formyltransferase: K710_1657.
* Folate <=> Tetrahydrofolate. Tetrahydrofolate + 2 NADP+ <=> Folate + 2 NADPH + 2 H+ (R00940, EC 1.5.1.3). Catalysed by dihydrofolate reductase: K710_1150.
* Dihydrofolate <=> Folate. Dihydrofolate + NADP+ <=> Folate + NADPH + H+ (R02236, EC 1.5.1.3). Catalysed by dihydrofolate reductase: K710_1150.
* Adenosine <=> Adenine. Adenosine + Orthophosphate <=> Adenine + alpha-D-Ribose 1-phosphate (R01561, EC 2.4.2.1). Catalysed by purine-nucleoside phosphorylase: K710_0828; purine-nucleoside phosphorylase: K710_0829.
* AMP <=> Adenine. AMP + Diphosphate <=> Adenine + 5-Phospho-alpha-D-ribose 1-diphosphate (R00190, EC 2.4.2.7). Catalysed by adenine phosphoribosyltransferase: K710_0758.
* dATP <=> dADP. dATP + Pyruvate <=> dADP + Phosphoenolpyruvate (R01138, EC 2.7.1.40). Catalysed by pyruvate kinase: K710_0939.
* dADP <=> dAMP. ATP + dAMP <=> ADP + dADP (R01547, EC 2.7.4.3). Catalysed by adenylate kinase: K710_0101.
* Deoxyadenosine <=> Deoxyinosine. Deoxyadenosine + H2O <=> Deoxyinosine + Ammonia (R02556, EC 3.5.4.4). Catalysed by adenosine deaminase: K710_1306.
* Deoxyadenosine <=> Adenine. Deoxyadenosine + Orthophosphate <=> Adenine + 2-Deoxy-D-ribose 1-phosphate (R02557, EC 2.4.2.1). Catalysed by purine-nucleoside phosphorylase: K710_0828; purine-nucleoside phosphorylase: K710_0829.
* ATP <=> dATP. ATP + Formate <=> dATP + CO2 + H2O (R11634, EC 1.1.98.6). Catalysed by ribonucleoside-triphosphate reductase (formate): K710_2141.
* L-Methionine <=> L-Methionine S-oxide. L-Methionine + Thioredoxin disulfide + H2O <=> L-Methionine S-oxide + Thioredoxin (R02025, EC 1.8.4.14). Catalysed by L-methionine (R)-S-oxide reductase: K710_0658.
* 1-(5'-Phosphoribosyl)-5-amino-4-imidazolecarboxamide <=> 5-Amino-4-imidazolecarboxyamide. 1-(5'-Phosphoribosyl)-5-amino-4-imidazolecarboxamide + Diphosphate <=> 5-Amino-4-imidazolecarboxyamide + 5-Phospho-alpha-D-ribose 1-diphosphate (R04378, EC 2.4.2.7). Catalysed by adenine phosphoribosyltransferase: K710_0758.
* Hypoxanthine <=> Deoxyinosine. Deoxyinosine + Orthophosphate <=> Hypoxanthine + 2-Deoxy-D-ribose 1-phosphate (R02748, EC 2.4.2.1). Catalysed by purine-nucleoside phosphorylase: K710_0828; purine-nucleoside phosphorylase: K710_0829.
* IMP <=> Hypoxanthine. IMP + Diphosphate <=> Hypoxanthine + 5-Phospho-alpha-D-ribose 1-diphosphate (R01132, EC 2.4.2.8). Catalysed by hypoxanthine phosphoribosyltransferase: K710_0013.
* IMP <=> GMP. IMP + Ammonia + NADP+ <=> GMP + NADPH + H+ (R01134, EC 1.7.1.7). Catalysed by GMP reductase: K710_1088.
* Dimethylallyl diphosphate <=> tRNA containing 6-isopentenyladenosine. Dimethylallyl diphosphate + tRNA adenine <=> Diphosphate + tRNA containing 6-isopentenyladenosine (R01122, EC 2.5.1.75). Catalysed by tRNA dimethylallyltransferase: K710_0752.
* 3-Methyl-2-oxobutanoic acid <=> L-Valine. L-Valine + Pyruvate <=> 3-Methyl-2-oxobutanoic acid + L-Alanine (R01215, EC 2.6.1.66). Catalysed by alanine-synthesizing transaminase: K710_1780.
* 2-Oxobutanoate <=> Propanoyl-CoA. 2-Oxobutanoate + CoA <=> Propanoyl-CoA + Formate (R06987, EC 2.3.1.54). Catalysed by formate C-acetyltransferase: K710_1834.
* D-Fructose <=> D-Fructose 6-phosphate. ATP + D-Fructose <=> ADP + D-Fructose 6-phosphate (R00760, EC 2.7.1.4). Catalysed by fructokinase: K710_1802.
* D-Fructose 1-phosphate <=> Glycerone phosphate. D-Fructose 1-phosphate <=> Glycerone phosphate + D-Glyceraldehyde (R02568, EC 4.1.2.13). Catalysed by fructose-bisphosphate aldolase, class II: K710_0412.
* D-Fructose 1-phosphate <=> D-Fructose 1,6-bisphosphate. ATP + D-Fructose 1-phosphate <=> ADP + D-Fructose 1,6-bisphosphate (R13203, EC 2.7.1.56). Catalysed by 1-phosphofructokinase: K710_1179.
* D-Mannose <=> D-Mannose 6-phosphate. Protein N(pi)-phospho-L-histidine + D-Mannose <=> Protein histidine + D-Mannose 6-phosphate (R02630, EC 2.7.1.191). Catalysed by mannose PTS system EIIA component: K710_0063; mannose PTS system EIIAB component: K710_1736; mannose PTS system EIIC component: K710_0061, K710_1737; mannose PTS system EIID component: K710_0062, K710_1738.
* D-Fructose <=> D-Fructose 1-phosphate. Protein N(pi)-phospho-L-histidine + D-Fructose <=> Protein histidine + D-Fructose 1-phosphate (R03232, EC 2.7.1.202). Catalysed by fructose PTS system EIIBC or EIIC component: K710_1178.
* beta-D-Glucose <=> beta-D-Glucose 6-phosphate. ATP + beta-D-Glucose <=> ADP + beta-D-Glucose 6-phosphate (R01600, EC 2.7.1.2). Catalysed by glucokinase: K710_0560.
* CMP <=> Cytidine. CMP + H2O <=> Cytidine + Orthophosphate (R00511, EC 3.1.3.-). Catalysed by pyrimidine 5'-nucleotidase: K710_0818.
* Cytidine <=> Uridine. Cytidine + H2O <=> Uridine + Ammonia (R01878, EC 3.5.4.5). Catalysed by cytidine deaminase: K710_0990.
* Cytidine <=> Cytosine. Cytidine + Orthophosphate <=> Cytosine + alpha-D-Ribose 1-phosphate (R02296, EC 2.4.2.2). Catalysed by pyrimidine-nucleoside phosphorylase: K710_0988.
* CMP <=> Cytidine. ATP + Cytidine <=> ADP + CMP (R00513, EC 2.7.1.48). Catalysed by uridine kinase: K710_0251, K710_0656.
* CMP <=> Cytidine. UTP + Cytidine <=> UDP + CMP (R00516). Catalysed by uridine kinase: K710_0251, K710_0656.
* CMP <=> Cytidine. GTP + Cytidine <=> GDP + CMP (R00517, EC 2.7.1.48). Catalysed by uridine kinase: K710_0251, K710_0656.
* CMP <=> Cytidine. dATP + Cytidine <=> dADP + CMP (R01548). Catalysed by uridine kinase: K710_0251, K710_0656.
* CMP <=> Cytidine. dGTP + Cytidine <=> dGDP + CMP (R02091). Catalysed by uridine kinase: K710_0251, K710_0656.
* CMP <=> Cytidine. dCTP + Cytidine <=> dCDP + CMP (R02371). Catalysed by uridine kinase: K710_0251, K710_0656.
* CMP <=> Cytidine. dUTP + Cytidine <=> dUDP + CMP (R02372). Catalysed by uridine kinase: K710_0251, K710_0656.
* CDP <=> CMP. ATP + CMP <=> ADP + CDP (R00512, EC 2.7.4.25). Catalysed by CMP/dCMP kinase: K710_1222.
* dUDP <=> dUMP. ATP + dUMP <=> ADP + dUDP (R02098, EC 2.7.4.9). Catalysed by dTMP kinase: K710_1539.
* dUMP <=> dCMP. dCMP + H2O <=> dUMP + Ammonia (R01663, EC 3.5.4.12). Catalysed by dCMP deaminase: K710_1810.
* dUTP <=> UTP. UTP + Formate <=> dUTP + CO2 + H2O (R11635, EC 1.1.98.6). Catalysed by ribonucleoside-triphosphate reductase (formate): K710_2141.
* CTP <=> dCTP. CTP + Formate <=> dCTP + CO2 + H2O (R11636, EC 1.1.98.6). Catalysed by ribonucleoside-triphosphate reductase (formate): K710_2141.
* Glutaconyl-1-CoA <=> Crotonoyl-CoA. Glutaconyl-1-CoA <=> Crotonoyl-CoA + CO2 (R03028, EC 1.3.8.6, 7.2.4.5). Catalysed by carboxybiotin decarboxylase: K710_0372.
* L-Serine <=> Dehydroalanine. L-Serine <=> Dehydroalanine + H2O (R00590, EC 4.3.1.17). Catalysed by L-serine dehydratase: K710_2189, K710_2190.
* L-Serine <=> 5,10-Methylenetetrahydromethanopterin. L-Serine + 5,6,7,8-Tetrahydromethanopterin <=> 5,10-Methylenetetrahydromethanopterin + Glycine + H2O (R09099, EC 2.1.2.1). Catalysed by glycine hydroxymethyltransferase: K710_1073.
* Chitobiose <=> N-Acetyl-D-glucosamine. Chitobiose + H2O <=> 2 N-Acetyl-D-glucosamine (R00022, EC 3.2.1.52). Catalysed by beta-N-acetylhexosaminidase: K710_0676; hexosaminidase: K710_0328.
* Hydroxyproline <=> L-1-Pyrroline-3-hydroxy-5-carboxylate. Hydroxyproline + NAD+ <=> L-1-Pyrroline-3-hydroxy-5-carboxylate + NADH + H+ (R03291, EC 1.5.1.2). Catalysed by pyrroline-5-carboxylate reductase: K710_0162.
* Hydroxyproline <=> L-1-Pyrroline-3-hydroxy-5-carboxylate. Hydroxyproline + NADP+ <=> L-1-Pyrroline-3-hydroxy-5-carboxylate + NADPH + H+ (R03293, EC 1.5.1.2). Catalysed by pyrroline-5-carboxylate reductase: K710_0162.
* alpha-D-Ribose 1-phosphate <=> D-Ribose 5-phosphate (R01057, EC 5.4.2.2, 5.4.2.7). Catalysed by phosphoglucomutase: K710_0996; phosphopentomutase: K710_0826.
* UMP <=> Uridine. UMP + H2O <=> Uridine + Orthophosphate (R00963, EC 3.1.3.-). Catalysed by pyrimidine 5'-nucleotidase: K710_0818.
* UMP <=> Uracil. UMP + Diphosphate <=> Uracil + 5-Phospho-alpha-D-ribose 1-diphosphate (R00966, EC 2.4.2.9). Catalysed by uracil phosphoribosyltransferase: K710_1550; pyrimidine operon attenuation protein / uracil phosphoribosyltransferase: K710_1195.
* UMP <=> Uridine. UTP + Uridine <=> UDP + UMP (R00967). Catalysed by uridine kinase: K710_0251, K710_0656.
* UMP <=> Uridine. GTP + Uridine <=> GDP + UMP (R00968, EC 2.7.1.48). Catalysed by uridine kinase: K710_0251, K710_0656.
* UMP <=> Uridine. ITP + Uridine <=> IDP + UMP (R00970). Catalysed by uridine kinase: K710_0251, K710_0656.
* UMP <=> Uridine. dGTP + Uridine <=> dGDP + UMP (R01880). Catalysed by uridine kinase: K710_0251, K710_0656.
* UMP <=> Uridine. dTTP + Uridine <=> dTDP + UMP (R02097). Catalysed by uridine kinase: K710_0251, K710_0656.
* UMP <=> Uridine. dCTP + Uridine <=> dCDP + UMP (R02327). Catalysed by uridine kinase: K710_0251, K710_0656.
* UMP <=> Uridine. dUTP + Uridine <=> dUDP + UMP (R02332). Catalysed by uridine kinase: K710_0251, K710_0656.
* Thiamin diphosphate <=> Thiamin monophosphate. Thiamin diphosphate + H2O <=> Thiamin monophosphate + Orthophosphate (R00615, EC 3.6.1.-). Catalysed by ribosome biogenesis GTPase / thiamine phosphate phosphatase: K710_1920.
* Thiamin diphosphate <=> Thiamin triphosphate. Thiamin diphosphate + ADP <=> Thiamin triphosphate + AMP (R11319, EC 2.7.4.3). Catalysed by adenylate kinase: K710_0101.
* Inositol 1-phosphate <=> myo-Inositol. Inositol 1-phosphate + H2O <=> myo-Inositol + Orthophosphate (R01185, EC 3.1.3.25). Catalysed by myo-inositol-1(or 4)-monophosphatase: K710_0975.
* Links Ubiquinol and Ubiquinone. 2 Ubiquinol + Oxygen + 4 H+ <=> 2 Ubiquinone + 2 H2O + 4 H+ (R11325, EC 7.1.1.7). Catalysed by cytochrome bd ubiquinol oxidase subunit I: K710_0136; cytochrome bd ubiquinol oxidase subunit II: K710_0137.
* UDP-N-acetylmuramoyl-L-alanyl-gamma-D-glutamyl-meso-2,6-diaminopimelate <=> UDP-N-acetylmuramoyl-L-alanyl-D-glutamyl-6-carboxy-L-lysyl-D-alanyl-D-alanine. ATP + UDP-N-acetylmuramoyl-L-alanyl-gamma-D-glutamyl-meso-2,6-diaminopimelate + D-Alanyl-D-alanine <=> ADP + Orthophosphate + UDP-N-acetylmuramoyl-L-alanyl-D-glutamyl-6-carboxy-L-lysyl-D-alanyl-D-alanine (R04617, EC 6.3.2.10). Catalysed by UDP-N-acetylmuramoyl-tripeptide--D-alanyl-D-alanine ligase: K710_0606.
* UDP-N-acetylmuramoyl-L-alanyl-D-glutamyl-6-carboxy-L-lysyl-D-alanyl-D-alanine <=> Undecaprenyl-diphospho-N-acetylmuramoyl-L-alanyl-D-glutamyl-meso-2,6-diaminopimeloyl-D-alanyl-D-alanine. UDP-N-acetylmuramoyl-L-alanyl-D-glutamyl-6-carboxy-L-lysyl-D-alanyl-D-alanine + di-trans,poly-cis-Undecaprenyl phosphate <=> UMP + Undecaprenyl-diphospho-N-acetylmuramoyl-L-alanyl-D-glutamyl-meso-2,6-diaminopimeloyl-D-alanyl-D-alanine (R05630, EC 2.7.8.13). Catalysed by phospho-N-acetylmuramoyl-pentapeptide-transferase: K710_1682.
* Undecaprenyl-diphospho-N-acetylmuramoyl-L-alanyl-D-glutamyl-meso-2,6-diaminopimeloyl-D-alanyl-D-alanine <=> Undecaprenyl-diphospho-N-acetylmuramoyl-(N-acetylglucosamine)-L-alanyl-D-glutamyl-meso-2,6-diaminopimeloyl-D-alanyl-D-alanine. Undecaprenyl-diphospho-N-acetylmuramoyl-L-alanyl-D-glutamyl-meso-2,6-diaminopimeloyl-D-alanyl-D-alanine + UDP-N-acetyl-alpha-D-glucosamine <=> Undecaprenyl-diphospho-N-acetylmuramoyl-(N-acetylglucosamine)-L-alanyl-D-glutamyl-meso-2,6-diaminopimeloyl-D-alanyl-D-alanine + UDP (R05032, EC 2.4.1.227). Catalysed by UDP-N-acetylglucosamine--N-acetylmuramyl-(pentapeptide) pyrophosphoryl-undecaprenol N-acetylglucosamine transferase: K710_0566.
* Sucrose <=> D-Glucose + D-Fructose. Sucrose + H2O <=> D-Fructose + D-Glucose (R00801, EC 3.2.1.26). Catalysed by beta-fructofuranosidase: K710_1804.
* alpha,alpha'-Trehalose 6-phosphate <=> D-Glucose. H2O + alpha,alpha'-Trehalose 6-phosphate <=> D-Glucose + D-Glucose 6-phosphate (R00837, EC 3.2.1.93). Catalysed by trehalose-6-phosphate hydrolase: K710_2133.
* 3-Dehydro-L-gulonate <=> 3-Dehydro-L-gulonate 6-phosphate. 3-Dehydro-L-gulonate + ATP <=> 3-Dehydro-L-gulonate 6-phosphate + ADP (R07127, EC 2.7.1.53). Catalysed by L-xylulokinase: K710_2027.
* L-Xylulose <=> L-Xylulose 5-phosphate. ATP + L-Xylulose <=> ADP + L-Xylulose 5-phosphate (R01901, EC 2.7.1.53). Catalysed by L-xylulokinase: K710_2027.
* (Indol-3-yl)acetamide <=> Indole-3-acetate. (Indol-3-yl)acetamide + H2O <=> Indole-3-acetate + Ammonia (R03096, EC 3.5.1.4). Catalysed by amidase: K710_0273, K710_0855.
* Nicotinate D-ribonucleotide <=> Nicotinate. Nicotinate D-ribonucleotide + Diphosphate + ADP + Orthophosphate <=> Nicotinate + 5-Phospho-alpha-D-ribose 1-diphosphate + ATP + H2O + H+ (R01724, EC 6.3.4.21). Catalysed by nicotinate phosphoribosyltransferase: K710_1671.
* Nicotinate D-ribonucleotide <=> Deamino-NAD+. Deamino-NAD+ + H2O <=> AMP + Nicotinate D-ribonucleotide (R03004, EC 3.6.1.22). Catalysed by NAD+ diphosphatase: K710_2174.
* Nicotinate D-ribonucleoside <=> Nicotinate. Nicotinate D-ribonucleoside + Orthophosphate <=> Nicotinate + alpha-D-Ribose 1-phosphate + H+ (R02295, EC 2.4.2.1). Catalysed by purine-nucleoside phosphorylase: K710_0828; purine-nucleoside phosphorylase: K710_0829.
* NAD+ <=> NADP+. ATP + NAD+ <=> ADP + NADP+ (R00104, EC 2.7.1.23). Catalysed by NAD+ kinase: K710_1097.
* dGDP <=> dGTP. dGTP + Pyruvate <=> dGDP + Phosphoenolpyruvate (R01858, EC 2.7.1.40). Catalysed by pyruvate kinase: K710_0939.
* dGDP <=> dGMP. ATP + dGMP <=> ADP + dGDP (R02090, EC 2.7.4.8). Catalysed by guanylate kinase: K710_1660.
* dCDP <=> dCMP. ATP + dCMP <=> ADP + dCDP (R01665, EC 2.7.4.25). Catalysed by CMP/dCMP kinase: K710_1222.
* L-Alanine <=> D-Alanine (R00401, EC 5.1.1.1). Catalysed by alanine racemase: K710_1798.
* L-Citrulline <=> L-Arginine. L-Arginine + H2O <=> L-Citrulline + Ammonia (R00552, EC 3.5.3.6). Catalysed by arginine deiminase: K710_0535.
* 4-Guanidinobutanamide <=> 4-Guanidinobutanoate. 4-Guanidinobutanamide + H2O <=> 4-Guanidinobutanoate + Ammonia (R03180, EC 3.5.1.4). Catalysed by amidase: K710_0273, K710_0855.
* Pyridoxal phosphate <=> Pyridoxamine phosphate. Pyridoxamine phosphate + H2O + Oxygen <=> Pyridoxal phosphate + Ammonia + Hydrogen peroxide (R00277, EC 1.4.3.5). Catalysed by pyridoxamine 5'-phosphate oxidase: K710_0121.
* Pyridoxamine phosphate <=> Pyridoxamine. ATP + Pyridoxamine <=> ADP + Pyridoxamine phosphate (R02493, EC 2.7.1.35). Catalysed by pyridoxine kinase: K710_0397.
* O-Phospho-L-serine <=> L-Cysteine. O-Phospho-L-serine + Hydrogen sulfide <=> L-Cysteine + Orthophosphate (R07274, EC 2.5.1.47). Catalysed by cysteine synthase: K710_1646.
* Thymine <=> Thymidine. Thymidine + Orthophosphate <=> Thymine + 2-Deoxy-D-ribose 1-phosphate (R01570, EC 2.4.2.2). Catalysed by pyrimidine-nucleoside phosphorylase: K710_0988.
* Thymidine <=> dTMP. ATP + Thymidine <=> ADP + dTMP (R01567, EC 2.7.1.21). Catalysed by thymidine kinase: K710_1078.
* Thymidine <=> dTMP. dTMP + H2O <=> Thymidine + Orthophosphate (R01569, EC 3.1.3.-). Catalysed by pyrimidine 5'-nucleotidase: K710_0818.
* 3-Hydroxypimeloyl-CoA <=> 3-Oxopimeloyl-CoA. 3-Hydroxypimeloyl-CoA + NAD+ <=> 3-Oxopimeloyl-CoA + NADH + H+ (R05305, EC 1.1.1.35). Catalysed by 3-hydroxyacyl-CoA dehydrogenase: K710_0703.
* 3-Oxopimeloyl-CoA <=> Glutaryl-CoA. 3-Oxopimeloyl-CoA + CoA <=> Glutaryl-CoA + Acetyl-CoA (R05586, EC 2.3.1.16). Catalysed by acetyl-CoA acyltransferase: K710_0704.
* Biotin <=> Biotinyl-5'-AMP. ATP + Biotin <=> Diphosphate + Biotinyl-5'-AMP (R01074, EC 6.3.4.15). Catalysed by BirA family transcriptional regulator, biotin operon repressor / biotin---[acetyl-CoA-carboxylase] ligase: K710_0661.
* Biotinyl-5'-AMP <=> Holo-[carboxylase]. Biotinyl-5'-AMP + Apo-[carboxylase] <=> AMP + Holo-[carboxylase] (R05145, EC 6.3.4.15). Catalysed by BirA family transcriptional regulator, biotin operon repressor / biotin---[acetyl-CoA-carboxylase] ligase: K710_0661.
* HCO3- <=> CO2. HCO3- + H+ <=> CO2 + H2O (R10092, EC 4.2.1.1). Catalysed by carbonic anhydrase: K710_1970.
* Starch <=> Dextrin. Starch <=> Dextrin + Maltose (R02112, EC 3.2.1.133). Catalysed by cyclomaltodextrinase / maltogenic alpha-amylase / neopullulanase: K710_0734.
* Starch <=> Cyclomaltodextrin (R11260, EC 2.4.1.19). Catalysed by cyclomaltodextrin glucanotransferase: K710_0735.
* Cyclomaltodextrin <=> Maltodextrin. Cyclomaltodextrin + H2O <=> Maltodextrin (R03122, EC 3.2.1.54). Catalysed by cyclomaltodextrinase / maltogenic alpha-amylase / neopullulanase: K710_0734.
* Maltodextrin <=> Maltose. Maltodextrin + H2O <=> Maltose (R11262, EC 3.2.1.133). Catalysed by cyclomaltodextrinase / maltogenic alpha-amylase / neopullulanase: K710_0734.
* Maltose <=> D-Glucose. Amylose + n D-Glucose <=> n Maltose (R05196, EC 2.4.1.25). Catalysed by 4-alpha-glucanotransferase: K710_0745.
* Tetrahydrobiopterin <=> 7,8-Dihydrobiopterin. Tetrahydrobiopterin + NADP+ <=> 7,8-Dihydrobiopterin + NADPH + H+ (R11765, EC 1.5.1.3). Catalysed by dihydrofolate reductase: K710_1150.
* N-Acetylneuraminate <=> N-Acetyl-D-mannosamine. N-Acetylneuraminate <=> N-Acetyl-D-mannosamine + Pyruvate (R01811, EC 4.1.3.3). Catalysed by N-acetylneuraminate lyase: K710_1935.
* N-Acylsphingosine <=> Glucosylceramide. Glucosylceramide + H2O <=> D-Glucose + N-Acylsphingosine (R01498, EC 3.2.1.45). Catalysed by glucosylceramidase: K710_1860.
* Galactosylceramide <=> GM4. Galactosylceramide + N-Acetylneuraminate <=> GM4 + H2O (R04018, EC 3.2.1.18). Catalysed by sialidase-1: K710_1941.
* Propanoate <=> Propanoyl phosphate. ATP + Propanoate <=> ADP + Propanoyl phosphate (R01353, EC 2.7.2.1). Catalysed by acetate kinase: K710_0158.

The pathway described above: Metabolic pathways - Streptococcus iniae SF1
KEGG pathway sik01100
